blankName (saracardoso/Metabolic_Models): Drug metabolism (part 1 of 4)
Organism: Homo sapiens
572 reactions and 55 genes.

1. uptake of 1-OH-midazolam-glucuronide into hepatocytes
   1'-OH-midazolam-glucuronide [extracellular] → 1'-OH-midazolam-glucuronide [cytosol]
   Evidence: PMID 17498391 Closed in the default model.

2. beta oxidation of 3-S-hydroxy-pravastatin-CoA to tatranor-CoA derivative in hepatocytes, mitochondria, EC 1.3.99.-, 4.2.1.17, 1.1.1.211, 2.3.1.16
   2 CoA + 2 FAD + 2 H2O + 2 NAD+ + 3'-S-hydroxy-pravastatin-CoA → 2 acetyl-CoA + 2 FADH2 + 2 H+ + 2 NADH + O2 + 3'-S-hydroxy-pravastatin-tetranor-CoA  (mitochondria)
   Genes: ACADVL or HADHA or HADHB
   Evidence: PMID 1680649

3. 3HPVSTETCOAitm
   3'-S-hydroxy-pravastatin-tetranor-CoA [mitochondria] ⇌ 3'-S-hydroxy-pravastatin-tetranor-CoA [cytosol]

4. 3HPVSTEThc
   H2O + 3'-S-hydroxy-pravastatin-tetranor-CoA → CoA + H+ + 3'-S-hydroxy-pravastatin-tetranor  (cytosol)

5. efflux of 3-S-hydroxy-pravastatin-tetranor into bile
   ATP [cytosol] + H2O [cytosol] + 3'-S-hydroxy-pravastatin-tetranor [cytosol] → ADP [cytosol] + H+ [cytosol] + Pi [cytosol] + 3'-S-hydroxy-pravastatin-tetranor [extracellular]
   Genes: ABCC2 or ABCB11 or ABCG2
   Evidence: PMID 16714062, 17177112 Closed in the default model.

6. exit of 3-S-hydroxy-pravastatin-tetranor into hepatic vein
   3'-S-hydroxy-pravastatin-tetranor [cytosol] ⇌ 3'-S-hydroxy-pravastatin-tetranor [extracellular]
   Evidence: PMID 1680649, 11192473, 9804052, 16714062, 18563955

7. formation of 3-methoxy-acetaminophen in hepatocytes
   SAM + 3-hydroxy-acetaminophen → H+ + SAH + 3-methoxy-acetaminophen  (cytosol)
   Evidence: PMID 6705983, 3936286, 12418493 Closed in the default model.

8. sulphation of 3-methoxy-acetaminophen in hepatocytes
   PAPS + SAH + 3-methoxy-acetaminophen → PAP + SAM + sulphate-conjugate-3-methoxy-acetaminophen  (cytosol)
   Evidence: PMID 1026559, 11215692 Closed in the default model.

9. efflux of sulphate-conjugate-3-methoxy-acetaminophen into hepatic vein
   ATP [cytosol] + H2O [cytosol] + sulphate-conjugate-3-methoxy-acetaminophen [cytosol] → ADP [cytosol] + H+ [cytosol] + Pi [cytosol] + sulphate-conjugate-3-methoxy-acetaminophen [extracellular]
   Evidence: PMID 1026559, 11215692 Closed in the default model.

10. 3MEACMPitr
   3-methoxy-acetaminophen [cytosol] → 3-methoxy-acetaminophen [endoplasmic reticulum] Closed in the default model.

11. glucuronidation of 3-methoxy-acetaminophen in hepatocytes, EC 2.4.1.17
   SAH + UDP-glucuronate + 3-methoxy-acetaminophen → SAM + UDP + glucuronide-conjugate of 3-methoxy-acetaminophen  (endoplasmic reticulum)
   Genes: UGT1A6 or UGT1A9 or UGT1A1
   Evidence: PMID 1026559, 11215692 Closed in the default model.

12. efflux of 3-OH-acetaminophen into hepatic vein
   ATP [cytosol] + H2O [cytosol] + 3-hydroxy-acetaminophen [cytosol] → ADP [cytosol] + H+ [cytosol] + Pi [cytosol] + 3-hydroxy-acetaminophen [extracellular]
   Evidence: PMID 1026559, 11215692 Closed in the default model.

13. oxidation of 3-alpha-iso-pravastatin to 5,6-epoxy-3-alpha-iso-pravastatin in hepatocytes, EC 1.14.13.-
   H+ + NADPH + O2 + 3-alpha-iso-pravastatin → H2O + NADP+ + 5,6-epoxy-3-alpha-iso-pravastatin  (endoplasmic reticulum)
   Genes: CYP3A4
   Evidence: PMID 9929499, 1680649, 9804052, 11192474 Closed in the default model.

14. 56EPPVSitr
   5,6-epoxy-3-alpha-iso-pravastatin [endoplasmic reticulum] → 5,6-epoxy-3-alpha-iso-pravastatin [cytosol] Closed in the default model.

15. efflux of 5,6-epoxy-3-alpha-iso-pravastatin into bile
   ATP [cytosol] + H2O [cytosol] + 5,6-epoxy-3-alpha-iso-pravastatin [cytosol] → ADP [cytosol] + H+ [cytosol] + Pi [cytosol] + 5,6-epoxy-3-alpha-iso-pravastatin [extracellular]
   Genes: ABCC2 or ABCB11 or ABCG2
   Evidence: PMID 16714062, 17177112 Closed in the default model.

16. exit of 5,6-epoxy-3-alpha-iso-pravastatin into hepatic vein
   5,6-epoxy-3-alpha-iso-pravastatin [cytosol] → 5,6-epoxy-3-alpha-iso-pravastatin [extracellular]
   Evidence: PMID 1680649, 11192473, 9804052, 16714062, 18563955 Closed in the default model.

17. exit of 5-hydroxy-fluvastatin-glucuronide into hepatic vein for excretion in urine
   5-hydroxy-fluvastatin-glucuronide [cytosol] → 5-hydroxy-fluvastatin-glucuronide [extracellular]
   Evidence: PMID 8104114, 11368292 Closed in the default model.

18. conversion of 6-beta-carboxy simvastatin lactone to acid form, EC 3.1.1.2
   H2O + 6'-beta-carboxy-simvastatin-lactone form → H+ + 6'-beta-carboxy-simvastatin-acid form  (cytosol)
   Genes: PON3
   Evidence: PMID 1976071, 9321523 Closed in the default model.

19. efflux of 6-beta-carboxy-simvastatin-acid form into bile
   ATP [cytosol] + H2O [cytosol] + 6'-beta-carboxy-simvastatin-acid form [cytosol] → ADP [cytosol] + H+ [cytosol] + Pi [cytosol] + 6'-beta-carboxy-simvastatin-acid form [extracellular] Closed in the default model.

20. uptake of 6-beta-hydroxy-lovastatin by hepatocytes
   6'-beta-hydroxy-lovastatin lactone form [extracellular] → 6'-beta-hydroxy-lovastatin lactone form [cytosol]
   Evidence: PMID 16714062, 19785645 Closed in the default model.

21. conversion of lactone form of 6-beta-hydroxy-lovastatin to acid form, EC 3.1.1.2
   H2O + 6'-beta-hydroxy-lovastatin lactone form → H+ + 6'-beta-hydroxy-lovastatin-acid form  (cytosol)
   Genes: PON3
   Evidence: PMID 7905377 Closed in the default model.

22. acid catalyzed rearrangement of 6-beta-hydroxy-lovastatin-acid form
   6'-beta-hydroxy-lovastatin-acid form → 3'-hydroxy-iso-delta-4',5'-hydroxy acid form of lovastatin  (cytosol)
   Evidence: PMID 7905377 Closed in the default model.

23. release of 3-hydroxy-iso-delta-4,5-hydroxy acid form of lovastatin into bile
   ATP [cytosol] + H2O [cytosol] + 3'-hydroxy-iso-delta-4',5'-hydroxy acid form of lovastatin [cytosol] → ADP [cytosol] + H+ [cytosol] + Pi [cytosol] + 3'-hydroxy-iso-delta-4',5'-hydroxy acid form of lovastatin [extracellular]
   Genes: ABCB1 Closed in the default model.

24. conversion of 6-beta-hydroxy-methyl simvastatin lactone to acid form, EC 3.1.1.2
   H2O + 6'-beta-hydroxy-methyl-simvastatin-lactone form → H+ + 6'-beta-hydroxy-methyl-simvastatin-acid form  (cytosol)
   Genes: PON3
   Evidence: PMID 1976071, 9321523 Closed in the default model.

25. efflux of 6-beta-hydroxy-methyl-simvastatin-acid into bile
   ATP [cytosol] + H2O [cytosol] + 6'-beta-hydroxy-methyl-simvastatin-acid form [cytosol] → ADP [cytosol] + H+ [cytosol] + Pi [cytosol] + 6'-beta-hydroxy-methyl-simvastatin-acid form [extracellular] Closed in the default model.

26. uptake of 6-exomethylene-lovastatin by hepatocytes
   6'-exomethylene-lovastatin lactone form [extracellular] → 6'-exomethylene-lovastatin lactone form [cytosol]
   Evidence: PMID 16714062, 19785645 Closed in the default model.

27. conversion of lactone form of 6-exomethylene-lovastatin to acid form, EC 3.1.1.2
   H2O + 6'-exomethylene-lovastatin lactone form → H+ + 6'-exomethylene-lovastatin-acid form  (cytosol)
   Genes: PON3
   Evidence: PMID 9929499, 15772423, 1929403 Closed in the default model.

28. release of 6-exomethylene-lovastatin-acid form into bile
   ATP [cytosol] + H2O [cytosol] + 6'-exomethylene-lovastatin-acid form [cytosol] → ADP [cytosol] + H+ [cytosol] + Pi [cytosol] + 6'-exomethylene-lovastatin-acid form [extracellular]
   Genes: ABCB1 Closed in the default model.

29. exit of 6-hydroxy-fluvastatin-glucuronide into hepatic vein for excretion in urine
   6-hydroxy-fluvastatin-glucuronide [cytosol] → 6-hydroxy-fluvastatin-glucuronide [extracellular]
   Evidence: PMID 8104114, 11368292 Closed in the default model.

30. efflux of 6-hydroxy-fluvastatin into bile for excretion into faeces
   ATP [cytosol] + H2O [cytosol] + 6-hydroxy-fluvastatin [cytosol] → ADP [cytosol] + H+ [cytosol] + Pi [cytosol] + 6-hydroxy-fluvastatin [extracellular] Closed in the default model.

31. oxidation of 3-alpha-iso-pravastatin to 7-hydroxy-3-alpha-iso-pravastatin in hepatocytes, EC 1.14.13.-
   H+ + NADPH + O2 + 3-alpha-iso-pravastatin → H2O + NADP+ + 7-hydroxy-3-alpha-iso-pravastatin  (endoplasmic reticulum)
   Genes: CYP3A4
   Evidence: PMID 9929499, 1680649, 9804052, 11192474 Closed in the default model.

32. 7HPVSitr
   7-hydroxy-3-alpha-iso-pravastatin [endoplasmic reticulum] → 7-hydroxy-3-alpha-iso-pravastatin [cytosol] Closed in the default model.

33. efflux of 7-hydroxy-3-alpha-iso-pravastatin into bile
   ATP [cytosol] + H2O [cytosol] + 7-hydroxy-3-alpha-iso-pravastatin [cytosol] → ADP [cytosol] + H+ [cytosol] + Pi [cytosol] + 7-hydroxy-3-alpha-iso-pravastatin [extracellular]
   Genes: ABCC2 or ABCB11 or ABCG2
   Evidence: PMID 16714062, 17177112 Closed in the default model.

34. exit of 7-hydroxy-3-alpha-iso-pravastatin into hepatic vein
   7-hydroxy-3-alpha-iso-pravastatin [cytosol] → 7-hydroxy-3-alpha-iso-pravastatin [extracellular]
   Evidence: PMID 1680649, 11192473, 9804052, 16714062, 18563955 Closed in the default model.

35. uptake of allopurinol by the enterocytes
   H+ [extracellular] + allopurinol [extracellular] → H+ [cytosol] + allopurinol [cytosol]
   Genes: SLC28A3
   Evidence: PMID 17655371 Closed in the default model.

36. oxidation of allopurinol to oxypurinol in hepatocytes, EC 1.17.3.2, 1.2.3.1
   H2O + O2 + allopurinol → H2O2 + oxypurinol  (cytosol)
   Genes: AOX1 or XDH
   Evidence: PMID 17655371

37. conjugation of oxypurinol to oxypurinol-1-riboside
   oxypurinol + udp-ribose → H+ + UDP + oxypurinol-1-riboside  (cytosol)
   Evidence: PMID 17655371 Closed in the default model.

38. release of oxypurinol-1-riboside into hepatic vein
   oxypurinol-1-riboside [cytosol] → oxypurinol-1-riboside [extracellular]
   Evidence: PMID 17655371 Closed in the default model.

39. conjugation of oxypurinol to oxypurinol-7-riboside
   oxypurinol + udp-ribose → H+ + UDP + oxypurinol-7-riboside  (cytosol)
   Evidence: PMID 17655371 Closed in the default model.

40. release of oxypurinol-7-riboside into hepatic vein
   oxypurinol-7-riboside [cytosol] → oxypurinol-7-riboside [extracellular]
   Evidence: PMID 17655371 Closed in the default model.

41. uptake of oxypurinol by hepatocytes
   oxypurinol [extracellular] ⇌ oxypurinol [cytosol]
   Genes: SLC22A7
   Evidence: PMID 17655371

42. release of oxypurinol into portal blood
   H+ [cytosol] + oxypurinol [cytosol] → H+ [extracellular] + oxypurinol [extracellular]
   Evidence: PMID 17655371 Closed in the default model.

43. uptake of allopurinol by the hepatocytes
   allopurinol [extracellular] ⇌ allopurinol [cytosol]
   Genes: SLC22A7
   Evidence: PMID 17655371

44. uptake of allopurinol by the enterocytes
   Na+ [extracellular] + allopurinol [extracellular] → Na+ [cytosol] + allopurinol [cytosol]
   Genes: SLC28A2 or SLC28A1 or SLC28A3
   Evidence: PMID 14625347, 17722647 Closed in the default model.

45. efflux of AM1Ac-cyclosporine into hepatic vein
   AM1Ac (cyclosporine) [cytosol] → AM1Ac (cyclosporine) [extracellular]
   Evidence: PMID 1788988, 8361996, 8595701, 3276417 Closed in the default model.

46. efflux of AM1c-glucuronide into bile
   ATP [cytosol] + H2O [cytosol] + AM1c-glucuronide (cyclosporine) [cytosol] → ADP [cytosol] + H+ [cytosol] + Pi [cytosol] + AM1c-glucuronide (cyclosporine) [extracellular]
   Evidence: PMID 8361996, 8595701, 3276417, 1788988 Closed in the default model.

47. release of S-carboxy ibuprofen glucuronide into hepatic vein
   S-carboxy ibuprofen glucuronide [cytosol] → S-carboxy ibuprofen glucuronide [extracellular]
   Evidence: PMID 9515184 Closed in the default model.

48. de-lactonization of cerivastatin-M31 to cerivastatin-M23 in hepatocytes
   H+ + H2O + SAH + cerivastatin-M31 → SAM + cerivastatin-M23  (cytosol)
   Evidence: PMID 9172950, 11950779, 15801541 Closed in the default model.

49. efflux of cerivastatin-M23 into bile
   ATP [cytosol] + H2O [cytosol] + cerivastatin-M23 [cytosol] → ADP [cytosol] + H+ [cytosol] + Pi [cytosol] + cerivastatin-M23 [extracellular]
   Genes: ABCG2 Closed in the default model.

50. exit of cerivastatin-M23 into hepatic vein
   cerivastatin-M23 [cytosol] → cerivastatin-M23 [extracellular]
   Evidence: PMID 10976657 Closed in the default model.

51. exit of deoxy-fluvastatin-dinor into hepatic vein for excretion in urine
   deoxy-fluvastatin-dinor [cytosol] → deoxy-fluvastatin-dinor [extracellular]
   Evidence: PMID 8104114, 11368292 Closed in the default model.

52. efflux of N-desisopropyl-fluvastatin into bile for excretion into faeces
   ATP [cytosol] + H2O [cytosol] + N-desisopropyl-fluvastatin [cytosol] → ADP [cytosol] + H+ [cytosol] + Pi [cytosol] + N-desisopropyl-fluvastatin [extracellular] Closed in the default model.

53. efflux of 31-O-Desmethyl,19-Hydroxy,37, 39-Epoxy-tacrolimus into bile
   ATP [cytosol] + H2O [cytosol] + 31-O-Desmethyl,19-Hydroxy,37, 39-Epoxy-tacrolimus [cytosol] → ADP [cytosol] + H+ [cytosol] + Pi [cytosol] + 31-O-Desmethyl,19-Hydroxy,37, 39-Epoxy-tacrolimus [extracellular]
   Evidence: PMID 10348790, 17965516, 12190331, 7534100 Closed in the default model.

54. exit of 31-O-Desmethyl,19-Hydroxy,37, 39-Epoxy-tacrolimus into hepatic vein
   31-O-Desmethyl,19-Hydroxy,37, 39-Epoxy-tacrolimus [cytosol] → 31-O-Desmethyl,19-Hydroxy,37, 39-Epoxy-tacrolimus [extracellular]
   Evidence: PMID 10348790, 17965516, 12190331, 7534100 Closed in the default model.

55. exit of des-isopropyl-dihydro-fluvastatin-tetranor-glucuronide into hepatic vein for excretion in urine
   des-isopropyl-dihydro-fluvastatin-tetranor-glucuronide [cytosol] → des-isopropyl-dihydro-fluvastatin-tetranor-glucuronide [extracellular]
   Evidence: PMID 8104114, 11368292 Closed in the default model.

56. exit of des-isopropyl-dihydro-fluvastatin-tetranor into hepatic vein for excretion in urine
   des-isopropyl-dihydro-fluvastatin-tetranor [cytosol] → des-isopropyl-dihydro-fluvastatin-tetranor [extracellular]
   Evidence: PMID 8104114, 11368292 Closed in the default model.

57. efflux of glucuronide-conjugate of 3-methoxy-acetaminophen into hepatic vein
   ATP [cytosol] + H2O [cytosol] + glucuronide-conjugate of 3-methoxy-acetaminophen [cytosol] → ADP [cytosol] + H+ [cytosol] + Pi [cytosol] + glucuronide-conjugate of 3-methoxy-acetaminophen [extracellular]
   Evidence: PMID 1026559, 11215692 Closed in the default model.

58. efflux of glucuronide-thiomethyl-acetaminophen conjugate into hepatic vein
   ATP [cytosol] + H2O [cytosol] + glucuronide-thiomethyl-acetaminophen conjugate [cytosol] → ADP [cytosol] + H+ [cytosol] + Pi [cytosol] + glucuronide-thiomethyl-acetaminophen conjugate [extracellular]
   Evidence: PMID 1026559, 11215692 Closed in the default model.

59. uptake of ibuprofen-R into hepatocytes
   urate [cytosol] + ibuprofen-R [extracellular] → urate [extracellular] + ibuprofen-R [cytosol]
   Evidence: PMID 9918568, 21389119, 10462545, 18309312, 12883891 Closed in the default model.

60. thioesterification of ibuprofen_R in hepatocytes, EC 6.2.1.3
   ATP + CoA + ibuprofen-R → AMP + PPi + ibuprofen-CoA-R form  (cytosol)
   Genes: ACSL1
   Evidence: PMID 10725307, 1859831, 8381432, 18988084

61. chiral conversion of R to S form of iburpofen in hepatocytes, EC 5.1.99.4
   ibuprofen-CoA-R form ⇌ ibuprofen-CoA-S form  (cytosol)
   Genes: AMACR
   Evidence: PMID 8381432, 19949916

62. hydrolysis of ibuprofen-CoA in hepatocytes, EC 3.1.2.2, 3.1.2.27, 3.1.2.-
   H2O + ibuprofen-CoA-S form → CoA + H+ + ibuprofen-S  (cytosol)
   Genes: ACOT8 or ACOT2 or ACOT11 or ACOT4
   Evidence: PMID 9299485 Closed in the default model.

63. biliary excretion of ibuprofen from hepatocytes
   ATP [cytosol] + H2O [cytosol] + ibuprofen-S [cytosol] → ADP [cytosol] + H+ [cytosol] + Pi [cytosol] + ibuprofen-S [extracellular]
   Evidence: PMID 20032540 Closed in the default model.

64. uptake of ibuprofen-S into hepatocytes
   urate [cytosol] + ibuprofen-S [extracellular] → urate [extracellular] + ibuprofen-S [cytosol]
   Evidence: PMID 9918568, 21389119, 10462545, 18309312, 12883891 Closed in the default model.

65. IBUP_Sitr
   ibuprofen-S [cytosol] → ibuprofen-S [endoplasmic reticulum] Closed in the default model.

66. glucuronidation of ibuprofen in hepatocytes, EC 2.4.1.17
   UDP-glucuronate + ibuprofen-S → UDP + ibuprofen acyl glucuronide  (endoplasmic reticulum)
   Genes: UGT2B7 or UGT1A9 or UGT1A3
   Evidence: PMID 21862693, 11154740, 10836148, 20926620 Closed in the default model.

67. IBUPGLUCitr
   ibuprofen acyl glucuronide [endoplasmic reticulum] → ibuprofen acyl glucuronide [cytosol] Closed in the default model.

68. release of iboprofen acyl glucuronides into the portal blood
   ATP [cytosol] + H2O [cytosol] + ibuprofen acyl glucuronide [cytosol] → ADP [cytosol] + H+ [cytosol] + Pi [cytosol] + ibuprofen acyl glucuronide [extracellular]
   Evidence: PMID 19889793 Closed in the default model.

69. uptake of ibuprofen acyl glucuronide into hepatocytes
   ibuprofen acyl glucuronide [extracellular] → ibuprofen acyl glucuronide [cytosol] Closed in the default model.

70. oxidation of S-ibuprofen to 1-hydroxy ibuprofen, EC 1.14.13.-
   H+ + NADPH + O2 + ibuprofen-S → H2O + NADP+ + 1-hydroxy S-ibuprofen  (endoplasmic reticulum)
   Genes: CYP2C9
   Evidence: PMID 12296989 Closed in the default model.

71. glucuronidation of 1-hydroxy ibuprofen, EC 2.4.1.17
   UDP-glucuronate + 1-hydroxy S-ibuprofen → UDP + 1-hydroxy S-ibuprofen-glucuronide  (endoplasmic reticulum)
   Genes: UGT2B7 or UGT1A9 or UGT1A3
   Evidence: PMID 9515184 Closed in the default model.

72. 1HIBUPGLUitr
   1-hydroxy S-ibuprofen-glucuronide [endoplasmic reticulum] → 1-hydroxy S-ibuprofen-glucuronide [cytosol] Closed in the default model.

73. release of 1-hydroxy S-ibuprofen-glucuronide into hepatic vein
   1-hydroxy S-ibuprofen-glucuronide [cytosol] → 1-hydroxy S-ibuprofen-glucuronide [extracellular]
   Evidence: PMID 9515184 Closed in the default model.

74. 1HIBUP_Sitr
   1-hydroxy S-ibuprofen [endoplasmic reticulum] → 1-hydroxy S-ibuprofen [cytosol] Closed in the default model.

75. release of 1-hydroxy-ibuprofen into hepatic vein
   1-hydroxy S-ibuprofen [cytosol] → 1-hydroxy S-ibuprofen [extracellular]
   Evidence: PMID 9515184 Closed in the default model.

76. oxidation of S-ibuprofen to 2-hydroxy-ibuprofen in heaptocytes, EC 1.14.13.-, 1.14.14.1
   H+ + NADPH + O2 + ibuprofen-S → H2O + NADP+ + 2-hydroxy-S-ibuprofen  (endoplasmic reticulum)
   Genes: CYP2C9 or CYP2C8 or CYP3A4 or CYP2C19
   Evidence: PMID 9296349, 12296989, 18787056 Closed in the default model.

77. glucuronidation of S-2-hydroxy ibuprofen, EC 2.4.1.17
   UDP-glucuronate + 2-hydroxy-S-ibuprofen → UDP + 2-hydroxy S-ibuprofen-glucuronide  (endoplasmic reticulum)
   Genes: UGT2B7 or UGT1A9 or UGT1A3
   Evidence: PMID 9515184 Closed in the default model.

78. 2HIBUPGLUC_Sitr
   2-hydroxy S-ibuprofen-glucuronide [endoplasmic reticulum] → 2-hydroxy S-ibuprofen-glucuronide [cytosol] Closed in the default model.

79. release of 2-hydroxy S-ibuprofen-glucuronide into hepatic vein
   2-hydroxy S-ibuprofen-glucuronide [cytosol] → 2-hydroxy S-ibuprofen-glucuronide [extracellular]
   Evidence: PMID 9515184 Closed in the default model.

80. 2HIBUP_Sitr
   2-hydroxy-S-ibuprofen [endoplasmic reticulum] → 2-hydroxy-S-ibuprofen [cytosol] Closed in the default model.

81. release of S-2-hydroxy-ibuprofen into hepatic vein
   2-hydroxy-S-ibuprofen [cytosol] → 2-hydroxy-S-ibuprofen [extracellular]
   Evidence: PMID 9515184 Closed in the default model.

82. oxidation of S-ibuprofen to 3-hydroxy-ibuprofen in heaptocytes, EC 1.14.13.-, 1.14.14.1
   H+ + NADPH + O2 + ibuprofen-S → H2O + NADP+ + 3-hydroxy S-ibuprofen  (endoplasmic reticulum)
   Genes: CYP2C9 or CYP2C8 or CYP3A4 or CYP2C19
   Evidence: PMID 9296349, 18787056 Closed in the default model.

83. glucuronidation of S-3-hydroxy ibuprofen, EC 2.4.1.17
   UDP-glucuronate + 3-hydroxy S-ibuprofen → UDP + 3-hydroxy S-ibuprofen-glucuronide  (endoplasmic reticulum)
   Genes: UGT2B7 or UGT1A9 or UGT1A3
   Evidence: PMID 9515184 Closed in the default model.

84. 3HIBUPGLUC_Sitr
   3-hydroxy S-ibuprofen-glucuronide [endoplasmic reticulum] → 3-hydroxy S-ibuprofen-glucuronide [cytosol] Closed in the default model.

85. release of 3-hydroxy S-ibuprofen-glucuronide into hepatic vein
   3-hydroxy S-ibuprofen-glucuronide [cytosol] → 3-hydroxy S-ibuprofen-glucuronide [extracellular]
   Evidence: PMID 9515184 Closed in the default model.

86. 3HIBUP_Sitr
   3-hydroxy S-ibuprofen [endoplasmic reticulum] → 3-hydroxy S-ibuprofen [cytosol] Closed in the default model.

87. release of S-3-hydroxy-ibuprofen into hepatic vein
   3-hydroxy S-ibuprofen [cytosol] → 3-hydroxy S-ibuprofen [extracellular]
   Evidence: PMID 9515184 Closed in the default model.

88. oxidation of S-3-hydroxy ibuprofen to S-carboxy ibuprofen, EC 1.14.13.-
   O2 + 3-hydroxy S-ibuprofen → H+ + H2O + S-carboxy ibuprofen  (cytosol)
   Genes: CYP2C9
   Evidence: PMID 9515184, 12296989, 9296349 Closed in the default model.

89. release of S-carboxy ibuprofen into hepatic vein
   S-carboxy ibuprofen [cytosol] → S-carboxy ibuprofen [extracellular]
   Evidence: PMID 9515184 Closed in the default model.

90. CARIBUP_Sitr
   S-carboxy ibuprofen [cytosol] → S-carboxy ibuprofen [endoplasmic reticulum] Closed in the default model.

91. glucuronidation of S-carboxy ibuprofen, EC 2.4.1.17
   UDP-glucuronate + S-carboxy ibuprofen → UDP + S-carboxy ibuprofen glucuronide  (endoplasmic reticulum)
   Genes: UGT2B7 or UGT1A9 or UGT1A3
   Evidence: PMID 9515184 Closed in the default model.

92. passive diffusion of ibuprofen_S
   ibuprofen-S [extracellular] → ibuprofen-S [cytosol]
   Evidence: PMID 20726987 Closed in the default model.

93. taurine conjugation of S-ibuprofen
   taurine + ibuprofen-CoA-S form → CoA + H+ + taurine conjugate of S-ibuprofen  (cytosol)

94. release of taurine conjugate of S-ibuprofen into hepatic vein
   taurine conjugate of S-ibuprofen [cytosol] ⇌ taurine conjugate of S-ibuprofen [extracellular]
   Evidence: PMID 9515184

95. passive diffusion of ibuprofen_R
   ibuprofen-R [extracellular] ⇌ ibuprofen-R [cytosol]
   Evidence: PMID 20726987

96. IBUP_Ritr
   ibuprofen-R [cytosol] → ibuprofen-R [endoplasmic reticulum] Closed in the default model.

97. oxidation of R-ibuprofen to 2-hydroxy-ibuprofen in heaptocytes, EC 1.14.13.-, 1.14.14.1
   H+ + NADPH + O2 + ibuprofen-R → H2O + NADP+ + 2-hydroxy-R-ibuprofen  (endoplasmic reticulum)
   Genes: CYP2C9 or CYP2C8 or CYP3A4 or CYP2C19
   Evidence: PMID 9296349, 18787056 Closed in the default model.

98. 2HIBUP_Ritr
   2-hydroxy-R-ibuprofen [endoplasmic reticulum] → 2-hydroxy-R-ibuprofen [cytosol] Closed in the default model.

99. release of R-2-hydroxy-ibuprofen into hepatic vein
   2-hydroxy-R-ibuprofen [cytosol] → 2-hydroxy-R-ibuprofen [extracellular]
   Evidence: PMID 9515184 Closed in the default model.

100. oxidation of R-ibuprofen to 3-hydroxy-ibuprofen in heaptocytes, EC 1.14.13.-, 1.14.14.1
   H+ + NADPH + O2 + ibuprofen-R → H2O + NADP+ + 3-hydroxy R-ibuprofen  (endoplasmic reticulum)
   Genes: CYP2C9 or CYP2C8 or CYP3A4 or CYP2C19
   Evidence: PMID 9296349, 18787056 Closed in the default model.

101. 3HIBUP_Ritr
   3-hydroxy R-ibuprofen [endoplasmic reticulum] → 3-hydroxy R-ibuprofen [cytosol] Closed in the default model.

102. release of R-3-hydroxy-ibuprofen into hepatic vein
   3-hydroxy R-ibuprofen [cytosol] → 3-hydroxy R-ibuprofen [extracellular]
   Evidence: PMID 9515184 Closed in the default model.

103. oxidation of R-3-hydroxy ibuprofen to R-carboxy ibuprofen, EC 1.14.13.-
   O2 + 3-hydroxy R-ibuprofen → H+ + H2O + R-carboxy ibuprofen  (cytosol)
   Genes: CYP2C9
   Evidence: PMID 9515184, 12296989, 9296349 Closed in the default model.

104. release of R-carboxy ibuprofen into hepatic vein
   R-carboxy ibuprofen [cytosol] → R-carboxy ibuprofen [extracellular]
   Evidence: PMID 9515184 Closed in the default model.

105. uptake of Losartan-E3174 into hepatocytes via diffusion
   Losartan-E3174/ losartan-M6 [extracellular] → Losartan-E3174/ losartan-M6 [cytosol]
   Evidence: PMID 16029066 Closed in the default model.

106. efflux of Losartan-N1-glucuronide into hepatic vein
   Losartan-N1-glucuronide [cytosol] → Losartan-N1-glucuronide [extracellular]
   Evidence: PMID 9918907, 16029066, 9518174, 1352222 Closed in the default model.

107. efflux of Losartan-M1 into hepatic vein
   Losartan-M1 [cytosol] → Losartan-M1 [extracellular]
   Evidence: PMID 9918907, 16029066, 9518174, 1352222 Closed in the default model.

108. efflux of Losartan-M2 into hepatic vein
   Losartan-M2 [cytosol] → Losartan-M2 [extracellular]
   Evidence: PMID 9918907, 16029066, 9518174, 1352222 Closed in the default model.

109. efflux of Losartan-M4 (glucuronide derivative) into hepatic vein
   Losartan-M4 (glucuronide derivative) [cytosol] → Losartan-M4 (glucuronide derivative) [extracellular]
   Evidence: PMID 9918907, 16029066, 9518174, 1352222 Closed in the default model.

110. efflux of Losartan-M5 into hepatic vein
   Losartan-M5 [cytosol] → Losartan-M5 [extracellular]
   Evidence: PMID 9918907, 16029066, 9518174, 1352222 Closed in the default model.

111. uptake of Losartan-N2-glucuronide / Losartan-M7 into hepatocytes via diffusion
   Losartan-N2-glucuronide / Losartan-M7 [extracellular] → Losartan-N2-glucuronide / Losartan-M7 [cytosol]
   Evidence: PMID 16029066 Closed in the default model.

112. efflux of N-desmethyl-rosuvastatin into bile
   ATP [cytosol] + H2O [cytosol] + N-desmethyl-rosuvastatin [cytosol] → ADP [cytosol] + H+ [cytosol] + Pi [cytosol] + N-desmethyl-rosuvastatin [extracellular]
   Genes: ABCG2 Closed in the default model.

113. oxidation of nifepine to nitropyridine metabolite in hepatocytes
   NADP+ + nifedipine → H+ + NADPH + Nitropyridine metabolite of nifedipine  (cytosol)
   Evidence: PMID 3203042, 12814972, 3609112
   MetaNetX MNXR159779 Closed in the default model.

114. exit of nitropyridine metabolite of nifedipine into portal vein
   Nitropyridine metabolite of nifedipine [cytosol] → Nitropyridine metabolite of nifedipine [extracellular]
   Evidence: PMID 3203042 Closed in the default model.

115. NFDNPYitr
   Nitropyridine metabolite of nifedipine [cytosol] → Nitropyridine metabolite of nifedipine [endoplasmic reticulum] Closed in the default model.

116. demethylation of nitropyridine metabolite of nifedipine in hepatocytes
   SAH + Nitropyridine metabolite of nifedipine → SAM + acid metabolite of nifedipine  (endoplasmic reticulum)
   Evidence: PMID 3203042, 12814972, 3609112 Closed in the default model.

117. oxidation of acid metabolite of nifedipine in hepatocytes, EC 1.14.13.-, 1.14.14.1
   H+ + NADPH + O2 + acid metabolite of nifedipine → H2O + NADP+ + hydroxy metabolite of nifedipine  (endoplasmic reticulum)
   Genes: CYP3A5 or CYP3A4
   Evidence: PMID 3203042, 12814972, 3609112 Closed in the default model.

118. NFDOHitr
   hydroxy metabolite of nifedipine [endoplasmic reticulum] → hydroxy metabolite of nifedipine [cytosol] Closed in the default model.

119. lactonization of hydroxy metabolite of nifedipine in hepatocytes
   H+ + hydroxy metabolite of nifedipine → H2O + lactone form of nifedipine  (cytosol)
   Evidence: PMID 3203042, 12814972, 3609112 Closed in the default model.

120. exit of lactone form of nifedipine into portal vein
   lactone form of nifedipine [cytosol] → lactone form of nifedipine [extracellular]
   Evidence: PMID 3203042 Closed in the default model.

121. exit of hydroxy metabolite of nifedipine into portal vein
   hydroxy metabolite of nifedipine [cytosol] → hydroxy metabolite of nifedipine [extracellular]
   Evidence: PMID 3203042 Closed in the default model.

122. NFDACitr
   acid metabolite of nifedipine [endoplasmic reticulum] → acid metabolite of nifedipine [cytosol] Closed in the default model.

123. exit of acid metabolite of nifedipine into portal vein
   acid metabolite of nifedipine [cytosol] → acid metabolite of nifedipine [extracellular]
   Evidence: PMID 3203042 Closed in the default model.

124. efflux of pitavastatin-M3 into bile
   ATP [cytosol] + H2O [cytosol] + pitavastatin-M3 [cytosol] → ADP [cytosol] + H+ [cytosol] + Pi [cytosol] + pitavastatin-M3 [extracellular]
   Genes: ABCG2 Closed in the default model.

125. efflux of rosuvastatin-5S-lactone into bile
   ATP [cytosol] + H2O [cytosol] + rosuvastatin-5S-lactone [cytosol] → ADP [cytosol] + H+ [cytosol] + Pi [cytosol] + rosuvastatin-5S-lactone [extracellular]
   Genes: ABCG2 Closed in the default model.

126. conversion of lactone to open acid form of rosuvastatin, EC 3.1.1.81
   2 H2O + rosuvastatin-5S-lactone → 2 H+ + rosuvastatin  (cytosol)
   Genes: PON3
   Evidence: PMID 14693307, 11256847, 22108655, 11950779, 15801541 Closed in the default model.

127. efflux of rosuvastatin by BCRP from the enterocytes into lumen
   ATP [cytosol] + H2O [cytosol] + rosuvastatin [cytosol] → ADP [cytosol] + H+ [cytosol] + Pi [cytosol] + rosuvastatin [extracellular]
   Genes: ABCG2

128. uptake of rosuvastatin by enterocytes
   HCO3- [cytosol] + rosuvastatin [extracellular] ⇌ HCO3- [extracellular] + rosuvastatin [cytosol]
   Genes: SLCO1A2 or SLCO2B1

129. uptake of atorvastatin by enterocytes
   HCO3- [cytosol] + atorvastatin-acid [extracellular] ⇌ HCO3- [extracellular] + atorvastatin-acid [cytosol]
   Genes: SLCO2B1

130. uptake of fluvastatin by enterocytes
   HCO3- [cytosol] + fluvastatin [extracellular] ⇌ HCO3- [extracellular] + fluvastatin [cytosol]
   Genes: SLCO2B1

131. uptake of pitavastatin by enterocytes
   HCO3- [cytosol] + pitavastatin [extracellular] ⇌ HCO3- [extracellular] + pitavastatin [cytosol]
   Genes: SLCO1A2 or SLCO2B1

132. uptake of pravastatin by enterocytes
   HCO3- [cytosol] + pravastatin [extracellular] ⇌ HCO3- [extracellular] + pravastatin [cytosol]
   Genes: SLCO2B1
   Evidence: PMID 12724351

133. isomerization of pravastatin to 3-alpha-iso-pravastatin in hepatocytes
   pravastatin → 3-alpha-iso-pravastatin  (cytosol)
   Evidence: PMID 9929499, 1680649, 11192473, 9804052 Closed in the default model.

134. efflux of 3-alpha-iso-pravastatin into bile
   ATP [cytosol] + H2O [cytosol] + 3-alpha-iso-pravastatin [cytosol] → ADP [cytosol] + H+ [cytosol] + Pi [cytosol] + 3-alpha-iso-pravastatin [extracellular]
   Genes: ABCC2 or ABCB11 or ABCG2
   Evidence: PMID 16714062, 17177112 Closed in the default model.

135. uptake of 3-alpha-iso-pravastatin by hepatocytes
   HCO3- [cytosol] + 3-alpha-iso-pravastatin [extracellular] → HCO3- [extracellular] + 3-alpha-iso-pravastatin [cytosol]
   Genes: SLCO1B1 or SLCO2B1
   Evidence: PMID 17177112 Closed in the default model.

136. 3-alpha-iso-pravastatin exit into portal blood
   3-alpha-iso-pravastatin [cytosol] → 3-alpha-iso-pravastatin [extracellular]
   Evidence: PMID 11192473 Closed in the default model.

137. isomerization of pravastatin to 6-epi-pravastatin in hepatocytes
   pravastatin → 6-epipravastatin  (cytosol)
   Evidence: PMID 9929499, 1680649, 11192473, 9804052 Closed in the default model.

138. efflux of 6-epipravastatin into bile
   ATP [cytosol] + H2O [cytosol] + 6-epipravastatin [cytosol] → ADP [cytosol] + H+ [cytosol] + Pi [cytosol] + 6-epipravastatin [extracellular]
   Genes: ABCC2 or ABCB11 or ABCG2
   Evidence: PMID 16714062, 17177112 Closed in the default model.

139. uptake of 6-epi-pravastatin by hepatocytes
   HCO3- [cytosol] + 6-epipravastatin [extracellular] → HCO3- [extracellular] + 6-epipravastatin [cytosol]
   Genes: SLCO1B1 or SLCO2B1
   Evidence: PMID 17177112 Closed in the default model.

140. 6-epi-pravastatin exit into portal blood
   6-epipravastatin [cytosol] → 6-epipravastatin [extracellular]
   Evidence: PMID 11192473 Closed in the default model.

141. pravastatin efflux into lumen for excretion into feces
   ATP [cytosol] + H2O [cytosol] + pravastatin [cytosol] → ADP [cytosol] + H+ [cytosol] + Pi [cytosol] + pravastatin [extracellular]
   Genes: ABCC2 or ABCG2
   Evidence: PMID 17177112
   Rhea 63909, 63908 Closed in the default model.

142. uptake of pravastatin by enterocytes via proton coupled mechanism
   H+ [extracellular] + pravastatin [extracellular] → H+ [cytosol] + pravastatin [cytosol]
   Evidence: PMID 11192473, 1680649, 11192473 Closed in the default model.

143. pravastatin exit into portal blood
   pravastatin [cytosol] → pravastatin [extracellular]
   Evidence: PMID 11192473 Closed in the default model.

144. PVSitr
   pravastatin [cytosol] ⇌ pravastatin [endoplasmic reticulum]

145. conversion of pravastatin to 3-alpha-5-beta-dihydroxy pravastatin in entercoytes, EC 1.14.13.-
   H+ + 2 NADPH + 2 O2 + pravastatin → 2 H2O + 2 NADP+ + 3'-alpha,5'beta-dihydroxy-pravastatin / 3'-alpha5'beta6'beta-trihydroxy pravastatin  (endoplasmic reticulum)
   Genes: CYP3A4
   Evidence: PMID 9929499, 1680649, 9804052, 11192473 Closed in the default model.